Inorganic Ion Transport and Metabolism in an organism or community that the file does not name
Subsystem of SRR9275538.asm1 (Gibbons-Lab/2021_microbiome_course_data), a genome-scale metabolic model of an organism or community that the file does not name. It holds 45 reactions and 36 genes.
The model file names no subsystems; reactions are grouped by the subsystem or pathway that their identifiers have in BiGG, VMH, KEGG or MetaCyc, so a group may be only a fragment of its pathway.

reaction | equation | compartment | EC | gene rule | PMID
CAt6pp: Calcium / sodium antiporter (1:1) | Calcium [cytosol] + Sodium [periplasm] ⇌ Calcium [periplasm] + Sodium [cytosol] | several | - | - | -
CU2abcpp: Copper (Cu+2) ABC transporter (periplasm) | ATP [cytosol] + Copper [cytosol] + H2O [cytosol] → ADP [cytosol] + Copper [periplasm] + H+ [cytosol] + Phosphate [cytosol] | several | 3.6.3.4 | k141_14_119 or k141_86_11 | -
FE2abcpp: Iron (II) transport via ABC system (periplasm) | ATP [cytosol] + Fe2+ [periplasm] + H2O [cytosol] → ADP [cytosol] + Fe2+ [cytosol] + H+ [cytosol] + Phosphate [cytosol] | several | - | k141_28_42 or k141_62_38 | -
FE2t2pp: Iron (II) transport in via proton symport (periplasm) | Fe2+ [periplasm] + H+ [periplasm] → Fe2+ [cytosol] + H+ [cytosol] | several | - | k141_84_56 | -
FE3DCITabcpp: Iron transport from ferric-dicitrate via ABC system (periplasm) | ATP [cytosol] + Fe(III)dicitrate [periplasm] + H2O [cytosol] → ADP [cytosol] + 2 Citrate [cytosol] + Iron (Fe3+) [cytosol] + H+ [cytosol] + Phosphate [cytosol] | several | - | k141_17_16 or k141_72_126 | -
FE3abcpp: Iron (III) transport via ABC system (periplasm to cytoplasm) | ATP [cytosol] + Iron (Fe3+) [periplasm] + H2O [cytosol] → ADP [cytosol] + Iron (Fe3+) [cytosol] + H+ [cytosol] + Phosphate [cytosol] | several | 3.6.3.30 | k141_39_41 | -
FEENTERabcpp: Fe-enterobactin transport via ABC system (periplasm) | ATP [cytosol] + Fe-enterobactin [periplasm] + H2O [cytosol] → ADP [cytosol] + Fe-enterobactin [cytosol] + H+ [cytosol] + Phosphate [cytosol] | several | 3.6.3.34 | - | -
FEENTERR1: Fe-enterobactin reduction (Fe(III)-unloading) | Flavin adenine dinucleotide reduced + 2 Fe-enterobactin → 2 Enterochelin + Flavin adenine dinucleotide oxidized + 2 Fe2+ + 2 H+ | cytosol | - | - | -
FEENTERtex: Enterochelin transport (secretion periplasm) | Enterochelin [periplasm] + H+ [periplasm] → Enterochelin [extracellular space] + H+ [cytosol] | several | - | - | -
H2SO: Hydrogen sulfide oxidation | Hydrogen sulfide + 2 O2 → 2 H+ + Sulfate | cytosol | - | none (spontaneous) | -
HG2abcpp: Mercury (Hg+2) ABC transporter (periplasm) | ATP [cytosol] + H2O [cytosol] + Mercury charged 2 [cytosol] → ADP [cytosol] + H+ [cytosol] + Mercury charged 2 [periplasm] + Phosphate [cytosol] | several | - | k141_86_11 | -
Kt2pp: Potassium transport in via proton symport (periplasm) | H+ [periplasm] + Potassium [periplasm] → H+ [cytosol] + Potassium [cytosol] | several | - | k141_42_2 | -
MG2uabcpp: Magnesium (Mg+2) ABC transporter (ubtake, periplasm) | ATP [cytosol] + H2O [cytosol] + Magnesium [periplasm] → ADP [cytosol] + H+ [cytosol] + Magnesium [cytosol] + Phosphate [cytosol] | several | 3.6.3.2 | k141_50_20 or k141_78_47 | -
NAt3_2pp: Sodium proton antiporter (H:NA is 2) (periplasm) | 2 H+ [periplasm] + Sodium [cytosol] → 2 H+ [cytosol] + Sodium [periplasm] | several | - | k141_28_25 | -
NH4tpp: Ammonia reversible transport (periplasm) | Ammonium [periplasm] ⇌ Ammonium [cytosol] | several | - | k141_32_11 (can also be spontaneous) | -
O2tpp: O2 transport via diffusion (periplasm) | O2 [periplasm] ⇌ O2 [cytosol] | several | - | none (spontaneous) | -
PIt2rpp: Phosphate reversible transport via symport (periplasm) | H+ [periplasm] + Phosphate [periplasm] → H+ [cytosol] + Phosphate [cytosol] | several | - | k141_26_26 | -
PIuabcpp: Phosphate transport via ABC system (uptake, periplasm) | ATP [cytosol] + H2O [cytosol] + Phosphate [periplasm] → ADP [cytosol] + H+ [cytosol] + 2 Phosphate [cytosol] | several | 3.6.3.27 | (k141_87_26 and k141_87_28) or (k141_87_26 and k141_87_27 and k141_87_28) or (k141_87_25 and k141_87_26 and k141_87_27 and k141_87_28) | -
SALCHS4FEabcpp: Salmochelin S4 Fe III transport via ABC system periplasm | ATP [cytosol] + H2O [cytosol] + Salmochelin-S4-Fe-III [periplasm] → ADP [cytosol] + H+ [cytosol] + Phosphate [cytosol] + Salmochelin-S4-Fe-III [cytosol] | several | - | - | -
SALCHS4FER1: Salmochelin S4 Fe III reduction Fe III unloading | Flavin adenine dinucleotide reduced + 2 Salmochelin-S4-Fe-III → Flavin adenine dinucleotide oxidized + 2 Fe2+ + 4 H+ + 2 Salmochelin-S4 | cytosol | - | - | -
SALCHS4tex: Salmochelin S4 transport secretion periplasm | H+ [periplasm] + Salmochelin-S4 [periplasm] → H+ [cytosol] + Salmochelin-S4 [extracellular space] | several | - | - | -
SELTt: Selenite transport via diffusion, cytosol | Selenite [extracellular space] ⇌ Selenite [cytosol] | several | - | - | -
SELabcpp: Selenatenate transport via ABC system (periplasm) | ATP [cytosol] + H2O [cytosol] + Selenate [periplasm] → ADP [cytosol] + H+ [cytosol] + Phosphate [cytosol] + Selenate [cytosol] | several | - | k141_62_38 or k141_71_37 or k141_84_175 or (k141_35_41 and k141_71_37) | -
SELt | Selenate [extracellular space] ⇌ Selenate [cytosol] | several | - | - | -
SELtpp: Selenate transport via proton symport (periplasm) | 2 H+ [periplasm] + Selenate [periplasm] → 2 H+ [cytosol] + Selenate [cytosol] | several | - | k141_84_175 | -
SLNTabcpp: Selenite ABC transporter (periplasm) | ATP [cytosol] + H2O [cytosol] + Selenite [periplasm] → ADP [cytosol] + H+ [cytosol] + Phosphate [cytosol] + Selenite [cytosol] | several | - | k141_84_175 | -
SLNTtpp: Selenite transport via proton symport (periplasm) | H+ [periplasm] + Selenite [periplasm] → H+ [cytosol] + Selenite [cytosol] | several | - | k141_84_175 | -
SULabcpp: Sulfate transport via ABC system (periplasm) | ATP [cytosol] + H2O [cytosol] + Sulfate [periplasm] → ADP [cytosol] + H+ [cytosol] + Phosphate [cytosol] + Sulfate [cytosol] | several | 3.6.3.25 | k141_14_14 or k141_32_22 or k141_84_175 or (k141_35_41 and k141_71_37) | -
TSULabcpp: Thiosulfate transport via ABC system (periplasm) | ATP [cytosol] + H2O [cytosol] + Thiosulfate [periplasm] → ADP [cytosol] + H+ [cytosol] + Phosphate [cytosol] + Thiosulfate [cytosol] | several | 3.6.3.25 | k141_84_175 or (k141_35_41 and k141_71_37) | -
CD2abcpp: Cadmium (Cd+2) ABC transporter (periplasm) | ATP [cytosol] + Cadmium [cytosol] + H2O [cytosol] → ADP [cytosol] + Cadmium [periplasm] + H+ [cytosol] + Phosphate [cytosol] | several | 3.6.3.3, 3.6.3.46 | k141_14_119 or k141_86_11 | -
CD2tpp: Cadmium (+2) transport in via permease (no H+) | Cadmium [periplasm] → Cadmium [cytosol] | several | - | - | -
CD2t3pp: Cadmium (Cd+2) transport out via proton antiport (periplasm) | Cadmium [cytosol] + H+ [periplasm] → Cadmium [periplasm] + H+ [cytosol] | several | - | k141_35_18 | -
CLt3_2pp: Chloride transport out via proton antiport (2:1) (periplasm) | 2 Chloride [cytosol] + H+ [periplasm] → 2 Chloride [periplasm] + H+ [cytosol] | several | - | k141_28_20 or k141_86_5 | -
CLtipp: Chloride ion transport in via diffusion (periplasm) | Chloride [periplasm] → Chloride [cytosol] | several | - | k141_86_5 | -
COBALT2abcpp: Cobalt (Co+2) ABC transporter (periplasm) | ATP [cytosol] + Co2+ [cytosol] + H2O [cytosol] → ADP [cytosol] + Co2+ [periplasm] + H+ [cytosol] + Phosphate [cytosol] | several | - | k141_86_11 or (k141_27_43 and k141_84_9) | -
Cobalt2abcppI: Cobalt II transport via ABC system periplasm I | ATP [cytosol] + Co2+ [periplasm] + H2O [cytosol] → ADP [cytosol] + Co2+ [cytosol] + H+ [cytosol] + Phosphate [cytosol] | several | - | k141_27_43 or k141_39_9 or (k141_27_43 and k141_84_9) | -
COBALT2t3pp: Cobalt (Co+2) transport out via proton antiport (periplasm) | Co2+ [cytosol] + H+ [periplasm] → Co2+ [periplasm] + H+ [cytosol] | several | - | k141_35_18 | -
MN2t3pp: Manganese (Mn+2) transport out via proton antiport (periplasm) | H+ [periplasm] + Manganese [cytosol] → H+ [cytosol] + Manganese [periplasm] | several | - | k141_35_18 | -
MNabc_1: Manganese Mn2 transport via ABC system periplasm | ATP [cytosol] + H2O [cytosol] + Manganese [periplasm] → ADP [cytosol] + H+ [cytosol] + Manganese [cytosol] + Phosphate [cytosol] | several | 3.6.3.35 | k141_39_41 or k141_62_38 or (k141_62_38 and k141_62_39) | -
NI2abcpp: Nickle (Ni+2) ABC transporter (periplasm) | ATP [cytosol] + H2O [cytosol] + Nickel [cytosol] → ADP [cytosol] + H+ [cytosol] + Nickel [periplasm] + Phosphate [cytosol] | several | 3.6.3.24 | k141_84_151 or k141_86_11 | -
NI2uabcpp: Nickel transport via ABC system (uptake, periplasm) | ATP [cytosol] + H2O [cytosol] + Nickel [periplasm] → ADP [cytosol] + H+ [cytosol] + Nickel [cytosol] + Phosphate [cytosol] | several | 3.6.3.24 | k141_27_43 or k141_78_47 or k141_78_56 or (k141_27_43 and k141_84_9) or (k141_78_54 and k141_78_55) or (k141_26_46 and k141_78_54 and k141_78_55) or (k141_26_46 and k141_78_54 and k141_84_149) or (k141_78_54 and k141_78_55 and k141_84_151) | -
NI2t3pp: Nickle (Ni+2) transport out via proton antiport (periplasm) | H+ [periplasm] + Nickel [cytosol] → H+ [cytosol] + Nickel [periplasm] | several | - | k141_35_18 | -
ZN2abcpp: Zinc (Zn+2) ABC transporter, efflux (periplasm) | ATP [cytosol] + H2O [cytosol] + Zinc [cytosol] → ADP [cytosol] + H+ [cytosol] + Phosphate [cytosol] + Zinc [periplasm] | several | 3.6.3.5 | k141_14_119 or k141_86_11 | -
ZNabcpp: Zinc (Zn+2) transport via ABC system (periplasm) | ATP [cytosol] + H2O [cytosol] + Zinc [periplasm] → ADP [cytosol] + H+ [cytosol] + Phosphate [cytosol] + Zinc [cytosol] | several | 3.6.3.5 | k141_17_16 or k141_62_38 or k141_72_126 or k141_84_9 or (k141_62_38 and k141_62_39) | -
ZN2t3pp: Zinc (Zn+2) transport out via proton antiport (periplasm) | H+ [periplasm] + Zinc [cytosol] → H+ [cytosol] + Zinc [periplasm] | several | - | k141_35_18 | -